A KEGG organism pathway
Organism: Thermotoga petrophila RKU-1 (Prokaryotes > Bacteria > Thermotogota > Thermotoga)
Derived from the reference map by orthology, which does not show that the pathway is active here.

Reactions
* L-Aspartate => 4-Phospho-L-aspartate. ATP + L-Aspartate <=> ADP + 4-Phospho-L-aspartate (R00480, EC 2.7.2.4). Catalysed by aspartate kinase: Tpet_1274; bifunctional aspartokinase / homoserine dehydrogenase 1: Tpet_0373.
* Pyruvate + L-Aspartate 4-semialdehyde => (2S,4S)-4-Hydroxy-2,3,4,5-tetrahydrodipicolinate. L-Aspartate 4-semialdehyde + Pyruvate <=> (2S,4S)-4-Hydroxy-2,3,4,5-tetrahydrodipicolinate + H2O (R10147, EC 4.3.3.7). Catalysed by 4-hydroxy-tetrahydrodipicolinate synthase: Tpet_1271.
* (2S,4S)-4-Hydroxy-2,3,4,5-tetrahydrodipicolinate => 2,3,4,5-Tetrahydrodipicolinate. 2,3,4,5-Tetrahydrodipicolinate + NAD+ + H2O <=> (2S,4S)-4-Hydroxy-2,3,4,5-tetrahydrodipicolinate + NADH + H+ (R04198, EC 1.17.1.8). Catalysed by 4-hydroxy-tetrahydrodipicolinate reductase: Tpet_1272.
* (2S,4S)-4-Hydroxy-2,3,4,5-tetrahydrodipicolinate => 2,3,4,5-Tetrahydrodipicolinate. 2,3,4,5-Tetrahydrodipicolinate + NADP+ + H2O <=> (2S,4S)-4-Hydroxy-2,3,4,5-tetrahydrodipicolinate + NADPH + H+ (R04199, EC 1.17.1.8). Catalysed by 4-hydroxy-tetrahydrodipicolinate reductase: Tpet_1272.

Other genes on the map
* Tpet_1269: aspartate semialdehyde dehydrogenase [K00133; EC 1.2.1.11]

This pathway is Monobactam biosynthesis - Thermotoga petrophila RKU-1.
KEGG pathway tpt00261
Class: Metabolism > Biosynthesis of other secondary metabolites
